Cardiolipin Biosynthesis CL(i-14:0/i-14:0/i-15:0/a-21:0) (SMP0062458, PW063410)

Organism: Homo sapiens
Category: Disease

Summary:
Cardiolipin (CL) is an important component of the inner mitochondrial membrane where it constitutes about 20% of the total lipid composition. It is essential for the optimal function of numerous enzymes that are involved in mitochondrial energy metabolism. (Wikipedia) Cardiolipin biosynthesis occurs mainly in the mitochondria, but there also exists an alternative synthesis route for CDP-diacylglycerol that takes place in the endoplasmic reticulum. This second route may supplement this pathway. All membrane-localized enzymes are coloured dark green in the image. First, dihydroxyacetone phosphate (or glycerone phosphate) from glycolysis is used by the cytosolic enzyme glycerol-3-phosphate dehydrogenase [NAD(+)] to synthesize sn-glycerol 3-phosphate. Second, the mitochondrial outer membrane enzyme glycerol-3-phosphate acyltransferase esterifies an acyl-group to the sn-1 position of sn-glycerol 3-phosphate to form 1-acyl-sn-glycerol 3-phosphate (lysophosphatidic acid or LPA). Third, the enzyme 1-acyl-sn-glycerol-3-phosphate acyltransferase converts LPA into phosphatidic acid (PA or 1,2-diacyl-sn-glycerol 3-phosphate) by esterifying an acyl-group to the sn-2 position of the glycerol backbone. PA is then transferred to the inner mitochondrial membrane to continue cardiolipin synthesis. Fourth, magnesium-dependent phosphatidate cytidylyltransferase catalyzes the conversion of PA into CDP-diacylglycerol. Fifth, CDP-diacylglycerol--glycerol-3-phosphate 3-phosphatidyltransferase synthesizes phosphatidylglycerophosphate (PGP). Sixth, phosphatidylglycerophosphatase and protein-tyrosine phosphatase dephosphorylates PGP to form phosphatidylglycerol (PG). Last, cardiolipin synthase catalyzes the synthesis of cardiolipin by transferring a phosphatidyl group from a second CDP-diacylglycerol to PG. It requires a divalent metal cation cofactor. Newly synthesized cardiolipins undergo remodeling, a process carried out by the enzyme tafazzin. A mutated tafazzin gene disrupts this post-synthetic remodeling and causes Barth syndrome (BTHS), an X-linked human disease (PMID: 16973164). BTHS patients seem to lack acyl specificity and consequently, many potential cardiolipin species can exist (PMID: 16226238).

Proteins:
Phosphatidate cytidylyltransferase 2 (CDS2, O95674); Cardiolipin synthase (CRLS1, Q9UJA2); CDP-diacylglycerol--glycerol-3-phosphate 3-phosphatidyltransferase, mitochondrial (PGS1, Q32NB8); Glycerol-3-phosphate acyltransferase 1, mitochondrial (GPAM, Q9HCL2); Glycerol-3-phosphate dehydrogenase [NAD(+)], cytoplasmic (GPD1, P21695); Phosphatidylglycerophosphatase and protein-tyrosine phosphatase 1 (PTPMT1, Q8WUK0); 1-acyl-sn-glycerol-3-phosphate acyltransferase epsilon (AGPAT5, Q9NUQ2)

Metabolites:
CDP-DG(i-14:0/i-14:0); CDP-DG(i-15:0/a-21:0); CL(i-14:0/i-14:0/i-15:0/a-21:0); Coenzyme A; Cytidine monophosphate; Cytidine triphosphate; Dihydroxyacetone phosphate; Glycerol 3-phosphate; Hydrogen Ion; Isotetradecanoyl-CoA; LPA(i-14:0/0:0); NAD; NADH; PA(i-14:0/i-14:0); PG(i-14:0/i-14:0); PGP(i-14:0/i-14:0); Phosphate; Pyrophosphate; Water

Reactions:
1. NADH + Dihydroxyacetone phosphate + Hydrogen Ion => NAD + Glycerol 3-phosphate; enzyme: Glycerol-3-phosphate dehydrogenase [NAD(+)], cytoplasmic (GPD1)
2. Isotetradecanoyl-CoA + Glycerol 3-phosphate => Coenzyme A + LPA(i-14:0/0:0); enzyme: Glycerol-3-phosphate acyltransferase 1, mitochondrial (GPAM)
3. LPA(i-14:0/0:0) + Isotetradecanoyl-CoA => Coenzyme A + PA(i-14:0/i-14:0); enzyme: 1-acyl-sn-glycerol-3-phosphate acyltransferase epsilon (AGPAT5)
4. PA(i-14:0/i-14:0) + Cytidine triphosphate => CDP-DG(i-14:0/i-14:0) + Pyrophosphate; enzyme: Phosphatidate cytidylyltransferase 2 (CDS2); EC 2.7.7.41
5. CDP-DG(i-14:0/i-14:0) + Glycerol 3-phosphate => Cytidine monophosphate + PGP(i-14:0/i-14:0); enzyme: CDP-diacylglycerol--glycerol-3-phosphate 3-phosphatidyltransferase, mitochondrial (PGS1); EC 2.7.8.5
6. PGP(i-14:0/i-14:0) + Water => PG(i-14:0/i-14:0) + Phosphate; enzyme: Phosphatidylglycerophosphatase and protein-tyrosine phosphatase 1 (PTPMT1)
7. PG(i-14:0/i-14:0) + CDP-DG(i-15:0/a-21:0) => Cytidine monophosphate + CL(i-14:0/i-14:0/i-15:0/a-21:0); enzyme: Cardiolipin synthase (CRLS1)

Linked pathways:
Glycolysis via Dihydroxyacetone phosphate

References:
PMID 16678169, PMID 21173190, PMID 22409430, PMID 18238778, PMID 16460752, PMID 24549054, PMID 7772607, PMID 14702039, PMID 17974005